Glycolysis / Gluconeogenesis in Parabacteroides sp. CAG:409
Subsystem of 1262913.0 (lanl/friendlyNets), a genome-scale metabolic model of Parabacteroides sp. CAG:409. It holds 14 reactions and 16 genes.
The model file names no subsystems; reactions are grouped by the subsystem or pathway that their identifiers have in BiGG, VMH, KEGG or MetaCyc, so a group may be only a fragment of its pathway.

1. ATP:oxaloacetate carboxy-lyase (transphosphorylating;phosphoenolpyruvate-forming) (rxn00247_c0), EC 4.1.1.49
   Oxaloacetate + ATP => CO2 + Phosphoenolpyruvate + ADP  (cytosol)
   Genes: CDE62836.1

2. 2-phospho-D-glycerate hydro-lyase (phosphoenolpyruvate-forming) (rxn00459_c0), EC 4.2.1.11
   2-Phospho-D-glycerate <=> H2O + Phosphoenolpyruvate  (cytosol)
   Genes: CDE63995.1

3. ATP:pyruvate 2-O-phosphotransferase (rxn00148_c0), EC 2.7.1.40
   ATP + Pyruvate => ADP + Phosphoenolpyruvate + H+  (cytosol)
   Genes: CDE61615.1

4. beta-D-Glucose 6-phosphate ketol-isomerase (rxn02380_c0), EC 5.3.1.9
   beta-D-Glucose 6-phosphate <=> D-fructose-6-phosphate  (cytosol)
   Genes: CDE64088.1

5. D-glyceraldehyde-3-phosphate aldose-ketose-isomerase (rxn00747_c0), EC 5.3.1.1
   Glyceraldehyde3-phosphate <=> Glycerone-phosphate  (cytosol)
   Genes: CDE63058.1

6. 2-Phospho-D-glycerate 2,3-phosphomutase (rxn01106_c0), EC 5.4.2.1, 5.4.2.11, 5.4.2.12
   2-Phospho-D-glycerate <=> 3-Phosphoglycerate  (cytosol)
   Genes: CDE65304.1

7. ATP:3-phospho-D-glycerate 1-phosphotransferase (rxn01100_c0), EC 2.7.2.3
   ATP + 3-Phosphoglycerate <=> 1,3-Bisphospho-D-glycerate + ADP  (cytosol)
   Genes: CDE60318.1

8. Ethanol:NAD+ oxidoreductase (rxn00543_c0), EC 1.1.1.1, 1.1.1.71
   Ethanol + NAD <=> NADH + H+ + Acetaldehyde  (cytosol)
   Genes: CDE65649.1

9. Acetaldehyde:NAD+ oxidoreductase (rxn00506_c0), EC 1.2.1.3, 1.2.1.5
   H2O + NAD + Acetaldehyde => NADH + Acetate + 2 H+  (cytosol)
   Genes: CDE63287.1

10. Acetate:CoA ligase (ADP-forming) (rxn00172_c0), EC 6.2.1.13
   Acetate + ATP + CoA => ADP + Phosphate + Acetyl-CoA  (cytosol)
   Genes: CDE59247.1

11. Acetate:CoA ligase (AMP-forming) (rxn00175_c0), EC 6.2.1.1
   ATP + CoA + Acetate => PPi + AMP + Acetyl-CoA + H+  (cytosol)
   Genes: CDE66046.1

12. pyruvate:thiamin diphosphate acetaldehydetransferase (decarboxylating) (rxn00011_c0), EC 1.2.4.1, 2.2.1.6, 4.1.1.1
   TPP + Pyruvate + H+ => 2-Hydroxyethyl-ThPP + CO2  (cytosol)
   Genes: CDE61757.1 and CDE61759.1

13. alpha-D-Glucose 1-phosphate 1,6-phosphomutase (rxn00704_c0), EC 5.4.2.2, 5.4.2.5
   Glucose-1-phosphate <=> D-glucose-6-phosphate  (cytosol)
   Genes: CDE62245.1

14. D-glucose 1-epimerase (rxn01171_c0), EC 5.1.3.3
   D-Glucose <=> beta-D-Glucose  (cytosol)
   Genes: CDE59362.1 or CDE58655.1

Genes: CDE62836.1, CDE59247.1, CDE61615.1, CDE63287.1, CDE64088.1, CDE63058.1, CDE60318.1, CDE65304.1, CDE65649.1, CDE61757.1, CDE61759.1, CDE63995.1, CDE66046.1, CDE62245.1, CDE59362.1, CDE58655.1